One subsystem of Nostoc-punctiforme (paromita98/RECONSTRUCTION-OF-GENOME-SCALE-METABOLIC-MODEL), a genome-scale metabolic model of Nostoc punctiforme: 3 reactions and 5 genes.

reaction | equation | compartment | EC | gene rule | PMID
2,5-dioxopentanoate:NADP+ 5-oxidoreductase | H2O + NADP + 2,5-Dioxopentanoate <-> 2 H+ + 2-Oxoglutarate + NADPH | cytosol | 1.2.1.26 | NC_010628_1_1438451_1439875 or NC_010628_1_5750450_5749086 or NC_010628_1_6551287_6552795 or NC_010628_1_981508_982773 | -
L-Arabinono-1,4-lactone lactonohydrolase | H2O + L-Arabinono-1,4-lactone <-> H+ + L-Arabinonate | cytosol | 3.1.1.15 | - | -
L-Arabinonate hydro-lyase | L-Arabinonate -> H2O + 2-Dehydro-3-deoxy-L-pentonate | cytosol | 4.2.1.25 | NC_010628_1_4774024_4772336 | -

Subsystem: L-arabinose degradation III